Generated by homology with MetaCyc database (JunGeng/Microbiota-D3): ppGpp biosynthesis
Organism: Ruminococcaceae bacterium D16
4 reactions and 2 genes.

reaction | equation | compartment | EC | gene rule | PMID
guanosine 3'-diphosphate 5'-triphosphate 3'-diphosphatase | pppGpp + H2O -> GTP + diphosphate + H+ | system | 3.1.7.2 | WP_008981194.1 | 365225
GDP diphosphokinase;GDP pyrophosphokinase | ATP + GDP -> AMP + ppGpp | system | 2.7.6.5 | WP_008981194.1 | -
guanosine-3',5'-bis(diphosphate) 3'-diphosphatase | ppGpp + H2O -> GDP + diphosphate + H+ | system | 3.1.7.2 | WP_008981194.1 | -
GDP kinase | ATP + GDP -> ADP + GTP | system | 2.7.4.6 | WP_040649803.1 | -

Genes: WP_008981194.1, WP_040649803.1